One subsystem of iRC1080-Chapman3 (JamesOrr270/computational_approaches_to_biology), a genome-scale metabolic model of an organism or community that the file does not name: 46 reactions and 20 genes.

1. long-chain-fatty-acid-[acyl-carrier-protein] ligase (18:1(9Z))
   acyl carrier protein + ATP + octadecenoate (18:1(9Z)) → AMP + H+ + cis-octadec-9-enoyl-[acyl-carrier protein] ((9Z)-n-C18:1) + Diphosphate  (chloroplast)
   Genes: CRv4_Au5.s13.g4608.t1 and CRv4_Au5.s6.g13391.t1

2. long-chain-fatty-acid-[acyl-carrier-protein] ligase (14:0), EC 6.2.1.20
   acyl carrier protein + ATP + tetradecanoate (n-C14:0) → AMP + H+ + Myristoyl-ACP (n-C14:0ACP) + Diphosphate  (chloroplast)
   Genes: CRv4_Au5.s13.g4608.t1 and CRv4_Au5.s6.g13391.t1

3. long-chain-fatty-acid-[acyl-carrier-protein] ligase (16:0), EC 6.2.1.20
   acyl carrier protein + ATP + Hexadecanoate (n-C16:0) → AMP + H+ + Palmitoyl-ACP (n-C16:0ACP) + Diphosphate  (chloroplast)
   Genes: CRv4_Au5.s13.g4608.t1 and CRv4_Au5.s6.g13391.t1

4. long-chain-fatty-acid-[acyl-carrier-protein] ligase (16:1(9Z))
   acyl carrier protein + ATP + Hexadecenoate (16:1(9Z)) → AMP + H+ + cis-hexadec-9-enoyl-[acyl-carrier protein] ((9Z)-n-C16:1) + Diphosphate  (chloroplast)
   Genes: CRv4_Au5.s13.g4608.t1 and CRv4_Au5.s6.g13391.t1

5. long-chain-fatty-acid-[acyl-carrier-protein] ligase (18:1(11Z))
   acyl carrier protein + ATP + octadecenoate (18:1(11Z)) → AMP + H+ + cis-octadec-11-enoyl-[acyl-carrier protein] ((11Z)-n-C18:1) + Diphosphate  (chloroplast)
   Genes: CRv4_Au5.s13.g4608.t1 and CRv4_Au5.s6.g13391.t1

6. long-chain-fatty-acid-[acyl-carrier-protein] ligase (18:0), EC 6.2.1.20
   acyl carrier protein + ATP + octadecanoate (n-C18:0) → AMP + H+ + Octadecanoyl-ACP (n-C18:0ACP) + Diphosphate  (chloroplast)
   Genes: CRv4_Au5.s13.g4608.t1 and CRv4_Au5.s6.g13391.t1

7. Palmitoyl-CoA:oxygen 2-oxidoreductase, EC 1.3.3.6, 1.3.8.7, 1.3.8.8
   FAD + Palmitoyl-CoA (n-C16:0CoA) → FADH2 + trans-Hexadec-2-enoyl-CoA  (glyoxysome)
   Genes: CRv4_Au5.s12.g3635.t1 or CRv4_Au5.s16.g6799.t1 or CRv4_Au5.s16.g6833.t1 or CRv4_Au5.s16.g6953.t1 or CRv4_Au5.s17.g7462.t1

8. (S)-3-Hydroxyhexadecanoyl-CoA hydro-lyase, EC 4.2.1.17, 4.2.1.74
   H2O + trans-Hexadec-2-enoyl-CoA ⇌ (S)-3-Hydroxyhexadecanoyl-CoA  (glyoxysome)
   Genes: CRv4_Au5.s6.g13557.t1

9. (S)-3-Hydroxyhexadecanoyl-CoA:NAD oxidoreductase, EC 1.1.1.211, 1.1.1.35
   (S)-3-Hydroxyhexadecanoyl-CoA + NAD+ ⇌ 3-Oxohexadecanoyl-CoA + H+ + NADH  (glyoxysome)
   Genes: CRv4_Au5.s16.g6952.t1 or CRv4_Au5.s17.g7577.t1 or CRv4_Au5.s6.g13556.t1 or CRv4_Au5.s6.g13557.t1

10. myristoyl-CoA:acetylCoA C-myristoyltransferase
   3-Oxohexadecanoyl-CoA + CoA ⇌ Acetyl-CoA + Tetradecanoyl-CoA (n-C14:0CoA)  (glyoxysome)
   Genes: CRv4_Au5.s17.g7516.t1

11. Acetyl-CoA:acetyl-CoA C-acetyltransferase
   Acetoacetyl-CoA + CoA ⇌ 2 Acetyl-CoA  (glyoxysome)
   Genes: CRv4_Au5.s2.g9723.t1

12. butanoyl-CoA:acetyl-CoA C-butanoyltransferase, EC 2.3.1.16, 2.3.1.9
   3-Oxohexanoyl-CoA + CoA ⇌ Acetyl-CoA + Butanoyl-CoA  (glyoxysome)
   Genes: CRv4_Au5.s17.g7516.t1 or CRv4_Au5.s2.g9723.t1

13. Hexanoyl-CoA:acetyl-CoA C-acyltransferase, EC 2.3.1.9
   3-Oxooctanoyl-CoA + CoA ⇌ Acetyl-CoA + Hexanoyl-CoA (n-C6:0CoA)  (glyoxysome)
   Genes: CRv4_Au5.s17.g7516.t1

14. Octanoyl-CoA:acetyl-CoA C-acyltransferase
   3-Oxodecanoyl-CoA + CoA ⇌ Acetyl-CoA + Octanoyl-CoA (n-C8:0CoA)  (glyoxysome)
   Genes: CRv4_Au5.s17.g7516.t1

15. Decanoyl-CoA:acetyl-CoA C-acyltransferase
   3-Oxododecanoyl-CoA + CoA ⇌ Acetyl-CoA + Decanoyl-CoA (n-C10:0CoA)  (glyoxysome)
   Genes: CRv4_Au5.s17.g7516.t1

16. Lauroyl-CoA:acetyl-CoA C-acyltransferase
   3-Oxotetradecanoyl-CoA + CoA ⇌ Acetyl-CoA + Dodecanoyl-CoA (n-C12:0CoA)  (glyoxysome)
   Genes: CRv4_Au5.s17.g7516.t1

17. Lauroyl-CoA:(acceptor) 2,3-oxidoreductase, EC 1.3.3.6, 1.3.8.7, 1.3.8.8
   Dodecanoyl-CoA (n-C12:0CoA) + FAD → trans-Dodec-2-enoyl-CoA + FADH2  (glyoxysome)
   Genes: CRv4_Au5.s12.g3635.t1 or CRv4_Au5.s16.g6799.t1 or CRv4_Au5.s16.g6833.t1 or CRv4_Au5.s16.g6953.t1 or CRv4_Au5.s17.g7462.t1

18. (S)-3-Hydroxydodecanoyl-CoA hydro-lyase, EC 4.2.1.17, 4.2.1.74
   trans-Dodec-2-enoyl-CoA + H2O ⇌ (S)-3-Hydroxydodecanoyl-CoA  (glyoxysome)
   Genes: CRv4_Au5.s6.g13557.t1

19. (S)-3-hydroxydodecanoyl-CoA:NAD oxidoreductase, EC 1.1.1.211, 1.1.1.35
   (S)-3-Hydroxydodecanoyl-CoA + NAD+ ⇌ 3-Oxododecanoyl-CoA + H+ + NADH  (glyoxysome)
   Genes: CRv4_Au5.s16.g6952.t1 or CRv4_Au5.s17.g7577.t1 or CRv4_Au5.s6.g13556.t1 or CRv4_Au5.s6.g13557.t1

20. Decanoyl-CoA:(acceptor) 2,3-oxidoreductase, EC 1.3.99.3
   Decanoyl-CoA (n-C10:0CoA) + FAD → trans-Dec-2-enoyl-CoA + FADH2  (glyoxysome)
   Genes: CRv4_Au5.s12.g3635.t1 or CRv4_Au5.s16.g6799.t1 or CRv4_Au5.s16.g6833.t1 or CRv4_Au5.s16.g6953.t1 or CRv4_Au5.s17.g7462.t1

21. (S)-Hydroxydecanoyl-CoA hydro-lyase, EC 4.2.1.17, 4.2.1.74
   trans-Dec-2-enoyl-CoA + H2O ⇌ (S)-3-Hydroxydecanoyl-CoA  (glyoxysome)
   Genes: CRv4_Au5.s6.g13557.t1

22. (S)-hydroxydecanoyl-CoA:NAD oxidoreductase, EC 1.1.1.211, 1.1.1.35
   (S)-3-Hydroxydecanoyl-CoA + NAD+ ⇌ 3-Oxodecanoyl-CoA + H+ + NADH  (glyoxysome)
   Genes: CRv4_Au5.s16.g6952.t1 or CRv4_Au5.s17.g7577.t1 or CRv4_Au5.s6.g13556.t1 or CRv4_Au5.s6.g13557.t1

23. Octanoyl-CoA:oxygen 2-oxidoreductase, EC 1.3.3.6, 1.3.8.7, 1.3.8.8
   FAD + Octanoyl-CoA (n-C8:0CoA) → FADH2 + trans-Oct-2-enoyl-CoA  (glyoxysome)
   Genes: CRv4_Au5.s12.g3635.t1 or CRv4_Au5.s16.g6799.t1 or CRv4_Au5.s16.g6833.t1 or CRv4_Au5.s16.g6953.t1 or CRv4_Au5.s17.g7462.t1

24. (S)-Hydroxyoctanoyl-CoA hydro-lyase, EC 4.2.1.17, 4.2.1.74
   H2O + trans-Oct-2-enoyl-CoA ⇌ (S)-3-Hydroxyoctanoyl-CoA  (glyoxysome)
   Genes: CRv4_Au5.s6.g13557.t1

25. (S)-hydroxyoctanoyl-CoA:NAD oxidoreductase, EC 1.1.1.211, 1.1.1.35
   (S)-3-Hydroxyoctanoyl-CoA + NAD+ ⇌ 3-Oxooctanoyl-CoA + H+ + NADH  (glyoxysome)
   Genes: CRv4_Au5.s16.g6952.t1 or CRv4_Au5.s17.g7577.t1 or CRv4_Au5.s6.g13556.t1 or CRv4_Au5.s6.g13557.t1

26. Hexanoyl-CoA:(acceptor) 2,3-oxidoreductase, EC 1.3.99.3
   FAD + Hexanoyl-CoA (n-C6:0CoA) → FADH2 + trans-Hex-2-enoyl-CoA  (glyoxysome)
   Genes: CRv4_Au5.s12.g3635.t1 or CRv4_Au5.s16.g6799.t1 or CRv4_Au5.s16.g6833.t1 or CRv4_Au5.s16.g6953.t1 or CRv4_Au5.s17.g7462.t1 or CRv4_Au5.s6.g13324.t1

27. (S)-Hydroxyhexanoyl-CoA hydro-lyase, EC 4.2.1.17, 4.2.1.74
   H2O + trans-Hex-2-enoyl-CoA ⇌ (S)-3-Hydroxyhexanoyl-CoA  (glyoxysome)
   Genes: CRv4_Au5.s6.g13557.t1

28. (S)-hydroxyhexanoyl-CoA:NAD oxidoreductase, EC 1.1.1.211, 1.1.1.35
   (S)-3-Hydroxyhexanoyl-CoA + NAD+ ⇌ 3-Oxohexanoyl-CoA + H+ + NADH  (glyoxysome)
   Genes: CRv4_Au5.s16.g6952.t1 or CRv4_Au5.s17.g7577.t1 or CRv4_Au5.s6.g13556.t1 or CRv4_Au5.s6.g13557.t1

29. Butanoyl-CoA:oxygen 2-oxidoreductase, EC 1.3.3.6, 1.3.8.1, 1.3.8.7
   Butanoyl-CoA + FAD → Crotonoyl-CoA + FADH2  (glyoxysome)
   Genes: CRv4_Au5.s12.g3635.t1 or CRv4_Au5.s16.g6799.t1 or CRv4_Au5.s16.g6833.t1 or CRv4_Au5.s16.g6953.t1 or CRv4_Au5.s17.g7462.t1 or CRv4_Au5.s6.g13324.t1

30. (S)-3-Hydroxybutanoyl-CoA hydro-lyase, EC 4.2.1.150, 4.2.1.17, 4.2.1.55
   Crotonoyl-CoA + H2O ⇌ (S)-3-Hydroxybutanoyl-CoA  (glyoxysome)
   Genes: CRv4_Au5.s6.g13557.t1

31. (S)-3-Hydroxybutanoyl-CoA:NAD oxidoreductase, EC 1.1.1.35
   (S)-3-Hydroxybutanoyl-CoA + NAD+ ⇌ Acetoacetyl-CoA + H+ + NADH  (glyoxysome)
   Genes: CRv4_Au5.s16.g6952.t1 or CRv4_Au5.s17.g7577.t1 or CRv4_Au5.s6.g13556.t1 or CRv4_Au5.s6.g13557.t1

32. Tetradecanoyl-CoA:(acceptor) 2,3-oxidoreductase, EC 1.3.3.6, 1.3.8.7, 1.3.8.8
   FAD + Tetradecanoyl-CoA (n-C14:0CoA) → FADH2 + trans-Tetradec-2-enoyl-CoA  (glyoxysome)
   Genes: CRv4_Au5.s12.g3635.t1 or CRv4_Au5.s16.g6799.t1 or CRv4_Au5.s16.g6833.t1 or CRv4_Au5.s16.g6953.t1 or CRv4_Au5.s17.g7462.t1

33. (S)-3-Hydroxytetradecanoyl-CoA hydro-lyase, EC 4.2.1.17, 4.2.1.74
   H2O + trans-Tetradec-2-enoyl-CoA ⇌ (S)-3-Hydroxytetradecanoyl-CoA  (glyoxysome)
   Genes: CRv4_Au5.s6.g13557.t1

34. (S)-3-Hydroxytetradecanoyl-CoA:NAD oxidoreductase, EC 1.1.1.211, 1.1.1.35
   (S)-3-Hydroxytetradecanoyl-CoA + NAD+ ⇌ 3-Oxotetradecanoyl-CoA + H+ + NADH  (glyoxysome)
   Genes: CRv4_Au5.s16.g6952.t1 or CRv4_Au5.s17.g7577.t1 or CRv4_Au5.s6.g13556.t1 or CRv4_Au5.s6.g13557.t1

35. Coniferonic acid:CoA ligase (AMP-forming)
   ATP + coniferonic acid (18:4(5Z,9Z,12Z,15Z)) + CoA → AMP + coniferonyl-coa + H+ + Diphosphate  (cytosol)
   Genes: CRv4_Au5.s12.g3222.t1 or CRv4_Au5.s13.g4399.t1 or CRv4_Au5.s3.g10787.t1

36. Palmitate:CoA ligase (AMP-forming), EC 6.2.1.3
   ATP + CoA + Hexadecanoate (n-C16:0) → AMP + Palmitoyl-CoA (n-C16:0CoA) + Diphosphate  (cytosol)
   Genes: CRv4_Au5.s12.g3222.t1 or CRv4_Au5.s13.g4399.t1 or CRv4_Au5.s3.g10787.t1

37. Linoleic acid:CoA ligase (AMP-forming)
   ATP + CoA + linoleic acid (all cis C18:2) n-6 → AMP + linoleic coenzyme A + Diphosphate  (cytosol)
   Genes: CRv4_Au5.s12.g3222.t1 or CRv4_Au5.s13.g4399.t1 or CRv4_Au5.s3.g10787.t1

38. alpha-Linolenic acid:CoA ligase (AMP-forming)
   ATP + CoA + alpha-Linolenic acid, C18:3, n-3 → AMP + alpha-Linolenoyl-CoA + Diphosphate  (cytosol)
   Genes: CRv4_Au5.s12.g3222.t1 or CRv4_Au5.s13.g4399.t1 or CRv4_Au5.s3.g10787.t1

39. gamma-Linolenic acid:CoA ligase (AMP-forming)
   ATP + CoA + gamma-linolenic acid → AMP + gamma-linolenoyl-CoA + Diphosphate  (cytosol)
   Genes: CRv4_Au5.s12.g3222.t1 or CRv4_Au5.s13.g4399.t1 or CRv4_Au5.s3.g10787.t1

40. Pinolenic acid:CoA ligase (AMP-forming)
   ATP + CoA + pinolenic acid (18:3(5Z,9Z,12Z)) → AMP + pinolenyl-coa + Diphosphate  (cytosol)
   Genes: CRv4_Au5.s12.g3222.t1 or CRv4_Au5.s13.g4399.t1 or CRv4_Au5.s3.g10787.t1

41. cytochrome P-450 reductase, chloroplast, EC 1.6.2.4
   Oxidized flavoprotein (cytochrome P-450) + H+ + NADPH ⇌ Reduced flavoprotein (cytochrome P-450) + NADP+  (chloroplast)
   Genes: CRv4_Au5.s1.g1752.t1

42. fatty acid omega-hydroxylase (12:0)
   Reduced flavoprotein (cytochrome P-450) + Dodecanoate (n-C12:0) + O2 → Oxidized flavoprotein (cytochrome P-450) + H2O + omega hydroxy dodecanoate (n-C12:0)  (chloroplast)
   Genes: CRv4_Au5.s3.g10234.t1 and CRv4_Au5.s3.g11329.t1

43. fatty acid omega-hydroxylase (14:0)
   Reduced flavoprotein (cytochrome P-450) + O2 + tetradecanoate (n-C14:0) → Oxidized flavoprotein (cytochrome P-450) + H2O + omega hydroxy tetradecanoate (n-C14:0)  (chloroplast)
   Genes: CRv4_Au5.s3.g10234.t1 and CRv4_Au5.s3.g11329.t1

44. fatty acid omega-hydroxylase (16:0)
   Reduced flavoprotein (cytochrome P-450) + Hexadecanoate (n-C16:0) + O2 → Oxidized flavoprotein (cytochrome P-450) + H2O + omega hydroxy hexadecanoate (n-C16:0)  (chloroplast)
   Genes: CRv4_Au5.s3.g10234.t1 and CRv4_Au5.s3.g11329.t1

45. fatty acid omega-hydroxylase (18:1(9Z))
   Reduced flavoprotein (cytochrome P-450) + O2 + octadecenoate (18:1(9Z)) → Oxidized flavoprotein (cytochrome P-450) + H2O + omega hydroxy octadecenoate (18:1(9Z))  (chloroplast)
   Genes: CRv4_Au5.s3.g10234.t1 and CRv4_Au5.s3.g11329.t1

46. fatty acid omega-hydroxylase (18:2(9Z,12Z))
   Reduced flavoprotein (cytochrome P-450) + linoleic acid (all cis C18:2) n-6 + O2 → Oxidized flavoprotein (cytochrome P-450) + H2O + omega hydroxy linoleate (18:2(9Z,12Z))  (chloroplast)
   Genes: CRv4_Au5.s3.g10234.t1 and CRv4_Au5.s3.g11329.t1

Subsystem: Fatty acid metabolism